O-glycan degradation in Streptococcus agalactiae BSU260
Subsystem of AGORA2 Streptococcus agalactiae BSU260, a genome-scale metabolic model of Streptococcus agalactiae BSU260, version 2.01. It holds 4 reactions and 1 gene.

1. GD1b synthase
   CMP-N-acetyl-beta-neuraminate(2-) + ganglioside GM1 <-> CMP + GD1b + proton  (cytosol)
   Genes: SAG0100_RS118630

2. GD2 synthase
   N-Acetyl-D-galactosaminyl-1,4-beta-N-acetylneuraminyl-2,3-alpha-D- galactosyl-1,4-beta-D-glucosylceramide + CMP-N-acetyl-beta-neuraminate(2-) <-> CMP + GD2 + proton  (cytosol)
   Genes: SAG0100_RS118630

3. GQ1 synthase
   CMP-N-acetyl-beta-neuraminate(2-) + GT1a <-> CMP + GQ1 + proton  (cytosol)
   Genes: SAG0100_RS118630

4. GT1b synthase
   CMP-N-acetyl-beta-neuraminate(2-) + N-acetylneuraminosyl-D-galactosyl-N-acetyl-D-galactosaminyl-(N-acetylneuraminosyl)-D-galactosyl-D-glucosylceramide dianion <-> CMP + GT1b + proton  (cytosol)
   Genes: SAG0100_RS118630